PWY-8086-GS in an organism or community that the file does not name
Subsystem of C_comes_ATCC27758 (cumbof/muODE), a genome-scale metabolic model of an organism or community that the file does not name. It holds 8 reactions and 4 genes.

1. methylmalonyl-CoA carboxy-lyase, EC 4.1.1.9
   H+ + L-methylmalonyl-CoA → CO2 + Propionyl-CoA  (cytosol)
   Genes: (NZ_DS499540_1_2 and NZ_DS499551_1_155) or NZ_DS499546_1_44

2. fumarate reductase, EC 1.3.5.1
   Fumarate + Menaquinol 8 → Succinate + Menaquinone 8  (cytosol)
   Genes: NZ_DS499514_1_14

3. fumarate reductase complex (i.e. FRD, involved in anaerobic respiration, repressed in aerobic respiration), EC 1.3.5.1
   Succinate + Ubiquinone-8 → Fumarate + Ubiquinol-8  (cytosol)
   Genes: NZ_DS499514_1_14

4. fumarate reductase, EC 1.3.5.1
   Fumarate + 2-Demethylmenaquinol 8 → Succinate + 2-Demethylmenaquinone 8  (cytosol)
   Genes: NZ_DS499514_1_14

5. Succinic dehydrogenase, EC 1.3.5.1
   Succinate + Ubiquinone-6 → Fumarate + Ubiquinol-6  (cytosol)
   Genes: NZ_DS499514_1_14

6. fumarate reductase, EC 1.3.5.1
   Fumarate + Menaquinol6 → Succinate + Menaquinone6  (cytosol)
   Genes: NZ_DS499514_1_14

7. succinate dehydrogenase (menaquinol 7:0 proton), EC 1.3.5.1
   Fumarate [cytosol] + mql7 [extracellular space] ⇌ Succinate [cytosol] + Menaquinone 7 [extracellular space]
   Genes: NZ_DS499514_1_14

8. succinate dehydrogenase (methylmenaquinol 7: 0proton), EC 1.3.5.1
   Fumarate [cytosol] + methymenaquinol 7 [extracellular space] → Succinate [cytosol] + methylmenaquinone 7 [extracellular space]
   Genes: NZ_DS499514_1_14